Organism: Bos taurus
Category: Metabolic
Propagated by homology from PW040028

Summary:
A triglyceride (TG, triacylglycerol, TAG, or triacylglyceride) is an ester derived from glycerol and three fatty acids. Triglycerides are the main constituents of body fat in humans and other animals, as well as vegetable fat. They are also present in the blood to enable the bidirectional transference of adipose fat and blood glucose from the liver, and are a major component of human skin oils. (Wikipedia) De novo biosynthesis of triglycerides is also known as the phosphatidic acid pathway, and it is mainly associated with the liver and adipose tissue. All membrane-localized enzymes are coloured dark green in the image. First, dihydroxyacetone phosphate (or glycerone phosphate) from glycolysis is used by the cytosolic enzyme glycerol-3-phosphate dehydrogenase [NAD(+)] to synthesize sn-glycerol 3-phosphate. Second, the mitochondrial outer membrane enzyme glycerol-3-phosphate acyltransferase esterifies an acyl-group to the sn-1 position of sn-glycerol 3-phosphate to form 1-acyl-sn-glycerol 3-phosphate (lysophosphatidic acid or LPA). The next three steps are localized to the endoplasmic reticulum membrane. The enzyme 1-acyl-sn-glycerol-3-phosphate acyltransferase converts LPA into phosphatidic acid (1,2-diacyl-sn-glycerol 3-phosphate) by esterifying an acyl-group to the sn-2 position of the glycerol backbone. Next, magnesium-dependent phosphatidate phosphatase catalyzes the conversion of phosphatidic acid into diacylglycerol. Last, the enzyme diacylglycerol O-acyltransferase synthesizes triacylglycerol from diacylglycerol and a fatty acyl-CoA.

Reactions among these elements:
1. Dihydroxyacetone phosphate + NADH => Glycerol 3-phosphate + NAD; enzyme: Glycerol-3-phosphate dehydrogenase [NAD(+)], cytoplasmic (GPD1)
2. Anteisopentacosanoyl-CoA + Glycerol 3-phosphate => Coenzyme A + LysoPA(a-25:0/0:0); enzyme: Glycerol-3-phosphate acyltransferase (GNPAT)
3. LysoPA(a-25:0/0:0) + Anteisotridecanoyl-CoA => Coenzyme A + PA(a-25:0/a-13:0); enzyme: 1-Acyl-sn-glycerol-3-phosphate acyltransferase (AGPAT1)
4. PA(a-25:0/a-13:0) + Water => DG(a-25:0/a-13:0/0:0) + Phosphate; enzyme: Phosphatidate phosphatase
5. DG(a-25:0/a-13:0/0:0) + Octanoyl-CoA => TG(a-25:0/a-13:0/8:0) + Coenzyme A; enzyme: Diacylglycerol O-acyltransferase

Proteins:
Glycerol-3-phosphate dehydrogenase [NAD(+)], cytoplasmic (GPD1, Q5EA88)

Metabolites:
Anteisopentacosanoyl-CoA; Anteisotridecanoyl-CoA; Coenzyme A; DG(a-25:0/a-13:0/0:0); Dihydroxyacetone phosphate; Glycerol 3-phosphate; Hydrogen Ion; LysoPA(a-25:0/0:0); NAD; NADH; Octanoyl-CoA; PA(a-25:0/a-13:0); Phosphate; TG(a-25:0/a-13:0/8:0); Water

Pathway: De Novo Triacylglycerol Biosynthesis TG(a-25:0/a-13:0/8:0) (PW164940)